Exchange and demand reactions in Syntrophus gentianae DSM 8423
Subsystem of EMBL GEMs Syntrophus gentianae DSM 8423, a genome-scale metabolic model of Syntrophus gentianae DSM 8423. It holds 118 reactions.

Boundary reactions, extracellular space, both ways: H2O; H+; 3,4-Dihydroxybenzoate; L-Leucine; 3'-AMP; 3'-cmp; 3'-GMP; 3'-UMP; 4-Aminobenzoate; 4-Hydroxy-benzyl alcohol; 4-Hydroxybenzoate; L-Alanine; Chloride; Acetaldehyde; Acetate; Phosphate; Ammonium; 2-Oxoglutarate; L-Malate; D-Alanine; Glycine; Cys-Gly; N-Acetyl-D-glucosamine(anhydrous)N-Acetylmuramic acid; Fe3+; L-Lysine; L-Aspartate; Arsenite; Arsenate; Potassium; Methanol; Butanesulfonate; Butyrate (n-C4:0); Benzoate; Calcium; N,N'-diacetylchitobiose; Citrate; Magnesium; Mn2+; Co2+; Zinc; Succinate; Formate; Oxalate; CO2; Cu2+; Cu+; O2; L-Glutamate; Decanoate (n-C10:0); Dodecanoate (n-C12:0); D-Serine; Outer Membrane Cytochrome c type oxidized (low potential); Outer Membrane Cytochrome c type reduced 1(low potential); Phosphoethanolamine KDO(2)-lipid (A); D-Galacturonate; Hexadecanoate (n-C16:0); Hexadecenoate (n-C16:1); Octadecanoate (n-C18:0); Octadecenoate (n-C18:1); Tetradecanoate (n-C14:0); Ethanol; H2; Fe2+; Enterochelin; Fe-enterobactin; Fumarate; Sn-Glycero-3-phosphoethanolamine; D-Glucuronate; Glycerol; 4-Amino-4-deoxy-L-arabinose modified core oligosaccharide lipid A (G. metallireducens, variant 1); 4-Amino-4-deoxy-L-arabinose modified core oligosaccharide lipid A (G. metallireducens, variant 2); Guanine; Hydrogen sulfide; Protoheme; Hypoxanthine; Hexanoate (n-C6:0); L-Isoleucine; KDO(2)-lipid IV(A); Maltoheptaose; Two linked disacharide pentapeptide murein units (uncrosslinked, middle of chain); Two disacharide linked murein units, pentapeptide crosslinked tetrapeptide (A2pm->D-ala) (middle of chain); Three disacharide linked murein units (pentapeptide crosslinked tetrapeptide (A2pm->D-ala) tetrapeptide corsslinked tetrapeptide (A2pm->D-ala)) (middle of chain); Two disacharide linked murein units, tetrapeptide corsslinked tetrapeptide (A2pm->D-ala) (middle of chain); Three disacharide linked murein units (tetrapeptide crosslinked tetrapeptide (A2pm->D-ala) & tetrapeptide corsslinked tetrapeptide (A2pm->D-ala)) (middle of chain); Two linked disacharide pentapeptide and tetrapeptide murein units (uncrosslinked, middle of chain); Two linked disacharide tetrapeptide murein units (uncrosslinked, middle of chain); Two linked disacharide tetrapeptide and tripeptide murein units (uncrosslinked, middle of chain); Two linked disacharide pentapeptide and tripeptide murein units (uncrosslinked, middle of chain); Molybdate; Methanesulfonate; Nitrite; Nitrate; Nitric oxide; Undecaprenyl diphosphate galactose-rhamnose-mannose-abequose-acetyl; Octanoate (n-C8:0); Propionate (n-C3:0); Pyruvate; Sulfate; Urate; L-Valine; Spermidine; Salmochelin-S4-Fe-III; Salmochelin-S4; Sulfite; Sulfur; Sucrose; L-tartrate; Toluene; Trehalose; Thiosulfate; Tetradecenoate (n-C14:1); Xanthine; Xanthosine.
Boundary reactions, cytosol, leaves the system: 4-Hydroxy-benzyl alcohol; 5'-deoxyribose; Bis-molybdopterin guanine dinucleotide; Lipoate (protein bound); Siroheme.